filtered-Reactions.tbl (DriesClose/Validation-PaRMMoSaHN): TRPSYN-PWY2
Organism: an organism or community that the file does not name
7 reactions and 6 genes.

reaction | equation | compartment | EC | gene rule | PMID
rxn00726_c0: chorismate pyruvate-lyase (amino-accepting; anthranilate-forming) | NH3 + Chorismate → Pyruvate + H+ + H2O + Anthranilate | cytosol | 4.1.3.27 | BPNJPA_02425 and BPNJPA_02430 | -
rxn00791_c0: N-(5-Phospho-D-ribosyl)anthranilate:pyrophosphate phosphoribosyl-transferase | PRPP + Anthranilate → H+ + PPi + N-5-phosphoribosyl-anthranilate | cytosol | 2.4.2.18 | BPNJPA_02420 | -
rxn02508_c0: N-(5-Phospho-beta-D-ribosyl)anthranilate ketol-isomerase | N-5-phosphoribosyl-anthranilate ⇌ 1-(2-carboxyphenylamino)-1-deoxyribulose 5-phosphate | cytosol | 5.3.1.24 | BPNJPA_02410 | -
rxn00727_c0: Chorismate pyruvate-lyase (amino-accepting) | L-Glutamine + Chorismate → Pyruvate + H+ + L-Glutamate + Anthranilate | cytosol | 4.1.3.27 | BPNJPA_02425 and BPNJPA_02430 | -
rxn01682_c0: (1S,2R)-1-C-(indol-3-yl)glycerol 3-phosphate D-glyceraldehyde-3-phosphate-lyase | Indoleglycerol phosphate ⇌ indol + Glyceraldehyde3-phosphate | cytosol | 4.2.1.20 | BPNJPA_02400 and BPNJPA_02405 | -
rxn00474_c0: L-serine hydro-lyase (adding indole; L-tryptophan-forming) | L-Serine + indol → H2O + L-Tryptophan | cytosol | 4.2.1.20 | BPNJPA_02400 and BPNJPA_02405 | -
rxn01964_c0: L-serine hydro-lyase [adding 1-C-(indol-3-yl)glycerol 3-phosphate; L-tryptophan and glyceraldehyde-3-phosphate-forming] | L-Serine + Indoleglycerol phosphate → H2O + L-Tryptophan + Glyceraldehyde3-phosphate | cytosol | 4.2.1.20 | BPNJPA_02400 and BPNJPA_02405 | -